One subsystem of AGORA2 Staphylococcus capitis CR0101, a genome-scale metabolic model of Staphylococcus capitis CR0101, version 2.01: 31 reactions and 35 genes.

1. alcohol dehydrogenase (ethanol), EC 1.1.1.1, 1.1.1.71
   Ethanol + Nicotinamide adenine dinucleotide <-> Acetaldehyde + proton + Nicotinamide adenine dinucleotide - reduced  (cytosol)
   Genes: (g.209242.CDS.2051 or g.209242.CDS.1058) or (g.209242.CDS.1058 or g.209242.CDS.2051)
   Rhea 25293; KEGG R00754; MetaNetX MNXR95725

2. Aldehyde Dehydrogenase (Acetaldehyde, NAD), EC 1.2.1.3, 1.2.1.5
   Acetaldehyde + Water + Nicotinamide adenine dinucleotide -> Acetate + 2 proton + Nicotinamide adenine dinucleotide - reduced  (cytosol)
   Genes: g.209242.CDS.2303 or g.209242.CDS.619
   Rhea 25297; KEGG R00710; MetaNetX MNXR95749

3. Acetyl Coenzyme A Synthetase, EC 6.2.1.1
   Acetate + ATP + Coenzyme A -> Acetyl-CoA + AMP + Diphosphate  (cytosol)
   Genes: g.209242.CDS.888
   Rhea 23179; KEGG R00235; MetaNetX MNXR95413

4. pyruvate dehydrogenase (dihydrolipoamide) reversible, EC 2.3.1.12
   S-Acetyldihydrolipoamide + Coenzyme A <-> Acetyl-CoA + dihydrolipoamide  (cytosol)
   Genes: g.209242.CDS.552
   MetaNetX MNXR55828

5. pyruvate dehydrogenase (dihydrolipoamide dehydrogenase), EC 1.8.1.4
   dihydrolipoamide + Nicotinamide adenine dinucleotide -> proton + lipoamide + Nicotinamide adenine dinucleotide - reduced  (cytosol)
   Genes: g.209242.CDS.671 or g.209242.CDS.805 or g.209242.CDS.1428
   MetaNetX MNXR55548

6. Thiamin diphosphate carboxylase
   Acetaldehyde + Thiamine diphosphate <-> Hydroxy ethyl Thiamin diphosphate  (cytosol)
   Genes: g.209242.CDS.1573 or g.209242.CDS.1573
   MetaNetX MNXR73687

7. aldehyde dehydrogenase D glyceraldehyde NAD
   D-Glyceraldehyde + Water + Nicotinamide adenine dinucleotide -> D-glycerate + 2 proton + Nicotinamide adenine dinucleotide - reduced  (cytosol)
   Genes: g.209242.CDS.619 or g.209242.CDS.2303

8. Enolase, EC 4.2.1.11
   D-Glycerate 2-phosphate <-> Water + Phosphoenolpyruvate  (cytosol)
   Genes: g.209242.CDS.1849 or g.209242.CDS.902
   Rhea 10167; KEGG R00658; MetaNetX MNXR97932

9. Pyruvate Kinase, EC 2.7.1.40
   ADP + proton + Phosphoenolpyruvate -> ATP + Pyruvate  (cytosol)
   Genes: g.209242.CDS.55
   Rhea 18160; KEGG R00200; MetaNetX MNXR103371

10. L-Lactate Dehydrogenase, EC 1.1.1.27
   L-lactate + Nicotinamide adenine dinucleotide <-> proton + Nicotinamide adenine dinucleotide - reduced + Pyruvate  (cytosol)
   Genes: g.209242.CDS.1438 or g.209242.CDS.1438
   Rhea 23447; KEGG R00703; MetaNetX MNXR101040

11. Pyruvate,phosphate dikinase., EC 2.7.9.1
   ATP + hydrogenphosphate + Pyruvate -> AMP + proton + Phosphoenolpyruvate + Diphosphate  (cytosol)
   Genes: g.209242.CDS.1345
   MetaNetX MNXR4389

12. fructose-1-phosphate kinase, EC 2.7.1.56
   ATP + D-Fructose 1-phosphate -> ADP + D-Fructose 1,6-bisphosphate + proton  (cytosol)
   Genes: g.209242.CDS.1935 and g.209242.CDS.2260
   MetaNetX MNXR2301

13. Fructose-Bisphosphate Aldolase, EC 4.1.2.13
   D-Fructose 1,6-bisphosphate <-> Dihydroxyacetone phosphate + Glyceraldehyde 3-phosphate  (cytosol)
   Genes: g.209242.CDS.2059 or g.209242.CDS.1233
   Rhea 14732; KEGG R01068; MetaNetX MNXR99459

14. Triose-Phosphate Isomerase, EC 5.3.1.1
   Dihydroxyacetone phosphate <-> Glyceraldehyde 3-phosphate  (cytosol)
   Genes: g.209242.CDS.1705
   KEGG R01015; MetaNetX MNXR104918

15. Glyceraldehyde-3-Phosphate Dehydrogenase, EC 1.2.1.12, 1.2.1.59
   Glyceraldehyde 3-phosphate + Nicotinamide adenine dinucleotide + hydrogenphosphate <-> 3-Phospho-D-glyceroyl phosphate + proton + Nicotinamide adenine dinucleotide - reduced  (cytosol)
   Genes: g.209242.CDS.1334
   Rhea 10303; KEGG R01061; MetaNetX MNXR100040

16. Acylphosphatase, EC 3.6.1.7
   3-Phospho-D-glyceroyl phosphate + Water -> 3-Phospho-D-glycerate + proton + hydrogenphosphate  (cytosol)
   Genes: g.209242.CDS.347
   KEGG R01515; MetaNetX MNXR95410

17. Phosphoglycerate Kinase, EC 2.7.2.3
   3-Phospho-D-glycerate + ATP <-> 3-Phospho-D-glyceroyl phosphate + ADP  (cytosol)
   Genes: g.209242.CDS.1812
   Rhea 14804; KEGG R01512; MetaNetX MNXR102538

18. Diphosphoglyceromutase, EC 5.4.2.4
   3-Phospho-D-glyceroyl phosphate <-> 2,3-bisphosphonato-D-glycerate(5-) + proton  (cytosol)
   Genes: g.209242.CDS.276
   MetaNetX MNXR97765

19. D-Glyceraldehyde-3-phosphate:NADP+ oxidoreductase(phosphorylating), EC 1.2.1.13, 1.2.1.59
   Glyceraldehyde 3-phosphate + Nicotinamide adenine dinucleotide phosphate + hydrogenphosphate <-> 3-Phospho-D-glyceroyl phosphate + proton + Nicotinamide adenine dinucleotide phosphate - reduced  (cytosol)
   Genes: g.209242.CDS.361
   MetaNetX MNXR50925

20. Phosphoglycerate Mutase, EC 5.4.2.1, 5.4.2.11, 5.4.2.12
   D-Glycerate 2-phosphate <-> 3-Phospho-D-glycerate  (cytosol)
   Genes: g.209242.CDS.2350 or g.209242.CDS.1236
   Rhea 15904; KEGG R01518; MetaNetX MNXR102547

21. Fructose-Bisphosphatase, EC 3.1.3.11
   D-Fructose 1,6-bisphosphate + Water -> D-Fructose 6-phosphate + hydrogenphosphate  (cytosol)
   Genes: g.209242.CDS.1308
   MetaNetX MNXR99465

22. beta-D-Glucose 6-phosphate ketol-isomerase, EC 5.3.1.9
   beta-D-glucose 6-phosphate <-> D-Fructose 6-phosphate  (cytosol)
   Genes: g.209242.CDS.1779
   MetaNetX MNXR82946

23. Phosphofructokinase, EC 2.7.1.11
   ATP + D-Fructose 6-phosphate -> ADP + D-Fructose 1,6-bisphosphate + proton  (cytosol)
   Genes: g.209242.CDS.723 or (g.209242.CDS.1718 or g.209242.CDS.1025)
   MetaNetX MNXR102507

24. Glucose-6-Phosphate Isomerase, EC 5.3.1.9
   D-Glucose 6-phosphate <-> D-Fructose 6-phosphate  (cytosol)
   Genes: g.209242.CDS.1779
   MetaNetX MNXR102535

25. aldose 1-epimerase (glucose), reversible, EC 5.1.3.3
   beta D-glucose <-> D-glucose  (cytosol)
   Genes: g.209242.CDS.2325
   MetaNetX MNXR93728

26. Hexokinase (D-Glucose:ATP), EC 2.7.1.1, 2.7.1.2
   ATP + D-glucose -> ADP + D-Glucose 6-phosphate + proton  (cytosol)
   Genes: g.209242.CDS.190
   Rhea 17828; KEGG R00299; MetaNetX MNXR100612

27. alpha-D-Glucose 6-phosphate ketol-isomerase, EC 5.3.1.9
   D-Glucose 6-phosphate <-> beta-D-glucose 6-phosphate  (cytosol)
   Genes: g.209242.CDS.1779
   MetaNetX MNXR69084

28. Phosphoglucomutase, EC 5.4.2.2, 5.4.2.5, 5.4.2.8
   D-Glucose 1-phosphate <-> D-Glucose 6-phosphate  (cytosol)
   KEGG R08639; MetaNetX MNXR102548

29. ATPD-glucose 6-phosphotransferase, EC 2.7.1.1
   ATP + beta D-glucose -> ADP + beta-D-glucose 6-phosphate + proton  (cytosol)
   Genes: g.209242.CDS.190
   MetaNetX MNXR5673

30. Phosphoenolpyruvate Carboxykinase (GTP), EC 4.1.1.32
   GTP + Oxaloacetate -> Carbon dioxide + GDP + Phosphoenolpyruvate  (cytosol)
   Genes: g.209242.CDS.975
   MetaNetX MNXR69652

31. Phosphofructokinase, EC 2.7.1.11
   ATP + D-Tagatose 6-phosphate -> ADP + proton + D-Tagatose 1,6-biphosphate  (cytosol)
   Genes: (g.209242.CDS.2260 and g.209242.CDS.1935) or g.209242.CDS.723 or (g.209242.CDS.1718 or g.209242.CDS.1025)
   MetaNetX MNXR4173

Genes: g.209242.CDS.888, g.209242.CDS.347, g.209242.CDS.2051, g.209242.CDS.1058, g.209242.CDS.2303, g.209242.CDS.619, g.209242.CDS.276, g.209242.CDS.1849, g.209242.CDS.902, g.209242.CDS.2059, g.209242.CDS.1233, g.209242.CDS.1308, g.209242.CDS.1935, g.209242.CDS.2260, g.209242.CDS.1779, g.209242.CDS.2325, g.209242.CDS.1334, g.209242.CDS.361, g.209242.CDS.190, g.209242.CDS.1438, g.209242.CDS.552, g.209242.CDS.671, g.209242.CDS.805, g.209242.CDS.1428, g.209242.CDS.975, g.209242.CDS.723, g.209242.CDS.1718, g.209242.CDS.1025, g.209242.CDS.1812, g.209242.CDS.2350, g.209242.CDS.1236, g.209242.CDS.1345, g.209242.CDS.55, g.209242.CDS.1573, g.209242.CDS.1705

Subsystem: Glycolysis/gluconeogenesis